AGORA2 Acinetobacter baumannii 6013150: Fatty acid synthesis (part 1 of 2)
Organism: Acinetobacter baumannii 6013150
131 reactions and 29 genes.

reaction | equation | compartment | EC | gene rule | PMID
10-methyl-trans-undec-2-enoyl-ACPNAD+ oxidoreductase (A-specific) | 10-methyl-trans-undec-2-enoyl-ACP + H+ + NADH → 10-methyl-undecanoyl-ACP + NAD+ | cytosol | 1.3.1.9 | Acinetobacter_baumannii_6013150__.RAST.CDS.891 | -
10-methyl-undecanoyl-ACPmalonyl-[acyl-carrier-protein] C-acyltransferase (decarboxylating) | 10-methyl-undecanoyl-ACP + H+ + Malonyl-[acyl-carrier protein] → 12-methyl-3-oxo-tridecanoyl-ACP + acyl carrier protein + CO2 | cytosol | 2.3.1.41 | Acinetobacter_baumannii_6013150__.RAST.CDS.2265 and unknown gene | -
12-methyl-3-oxo-tridecanoyl-ACPNADP+ oxidoreductase | 12-methyl-3-oxo-tridecanoyl-ACP + H+ + NADPH ⇌ 12-methyl-3-hydroxy-tridecanoyl-ACP + NADP+ | cytosol | 1.1.1.100 | Acinetobacter_baumannii_6013150__.RAST.CDS.633 or Acinetobacter_baumannii_6013150__.RAST.CDS.1454 or Acinetobacter_baumannii_6013150__.RAST.CDS.3456 or Acinetobacter_baumannii_6013150__.RAST.CDS.3566 or Acinetobacter_baumannii_6013150__.RAST.CDS.2489 or Acinetobacter_baumannii_6013150__.RAST.CDS.2924 | -
Fatty-acyl-ACP synthase (n-C14:0ACP), reversed | acyl carrier protein + CO2 + H2O + Myristoyl-ACP (n-C14:0ACP) + 2 NADP+ → Dodecanoyl-ACP (n-C12:0ACP) + 3 H+ + Malonyl-[acyl-carrier protein] + 2 NADPH | cytosol | - | - | -
3-oxoacyl-[acyl-carrier-protein] synthase (n-C14:0) | Dodecanoyl-ACP (n-C12:0ACP) + H+ + Malonyl-[acyl-carrier protein] → 3-Oxotetradecanoyl-[acyl-carrier protein] + acyl carrier protein + CO2 | cytosol | 2.3.1.41 | (unknown gene and Acinetobacter_baumannii_6013150__.RAST.CDS.2265) or Acinetobacter_baumannii_6013150__.RAST.CDS.3126 | -
3-oxoacyl-[acyl-carrier-protein] reductase (n-C14:0) | 3-Oxotetradecanoyl-[acyl-carrier protein] + H+ + NADPH ⇌ (R)-3-Hydroxytetradecanoyl-[acyl-carrier protein] + NADP+ | cytosol | 1.1.1.100 | Acinetobacter_baumannii_6013150__.RAST.CDS.2924 or Acinetobacter_baumannii_6013150__.RAST.CDS.2489 or Acinetobacter_baumannii_6013150__.RAST.CDS.3456 or Acinetobacter_baumannii_6013150__.RAST.CDS.3566 or Acinetobacter_baumannii_6013150__.RAST.CDS.1454 or Acinetobacter_baumannii_6013150__.RAST.CDS.633 | -
3-hydroxyacyl-[acyl-carrier-protein] dehydratase (n-C14:0) | (R)-3-Hydroxytetradecanoyl-[acyl-carrier protein] → H2O + trans-Tetradec-2-enoyl-[acyl-carrier protein] | cytosol | 4.2.1.59 | - | -
enoyl-[acyl-carrier-protein] reductase (NADH) (n-C14:0) | H+ + NADH + trans-Tetradec-2-enoyl-[acyl-carrier protein] → Myristoyl-ACP (n-C14:0ACP) + NAD+ | cytosol | 1.3.1.9 | Acinetobacter_baumannii_6013150__.RAST.CDS.891 | -
3-oxoacyl-[acyl-carrier-protein] synthase (n-C16:0) | H+ + Malonyl-[acyl-carrier protein] + Myristoyl-ACP (n-C14:0ACP) → 3-Oxohexadecanoyl-[acyl-carrier protein] + acyl carrier protein + CO2 | cytosol | 2.3.1.41 | (unknown gene and Acinetobacter_baumannii_6013150__.RAST.CDS.2265) or Acinetobacter_baumannii_6013150__.RAST.CDS.3126 | -
3-oxoacyl-[acyl-carrier-protein] reductase (n-C16:0) | 3-Oxohexadecanoyl-[acyl-carrier protein] + H+ + NADPH ⇌ R-3-hydroxypalmitoyl-[acyl-carrier protein] + NADP+ | cytosol | 1.1.1.100 | Acinetobacter_baumannii_6013150__.RAST.CDS.1454 or Acinetobacter_baumannii_6013150__.RAST.CDS.633 or Acinetobacter_baumannii_6013150__.RAST.CDS.3566 or Acinetobacter_baumannii_6013150__.RAST.CDS.3456 or Acinetobacter_baumannii_6013150__.RAST.CDS.2924 or Acinetobacter_baumannii_6013150__.RAST.CDS.2489 | -
3-oxoacyl-[acyl-carrier-protein] synthase (n-C10:0) | H+ + Malonyl-[acyl-carrier protein] + Octanoyl-ACP (n-C8:0ACP) → 3-Oxodecanoyl-[acyl-carrier protein] + acyl carrier protein + CO2 | cytosol | 2.3.1.41 | (unknown gene and Acinetobacter_baumannii_6013150__.RAST.CDS.2265) or Acinetobacter_baumannii_6013150__.RAST.CDS.3126 | -
3-oxoacyl-[acyl-carrier-protein] reductase (n-C10:0) | 3-Oxodecanoyl-[acyl-carrier protein] + H+ + NADPH ⇌ (R)-3-Hydroxydecanoyl-[acyl-carrier protein] + NADP+ | cytosol | 1.1.1.100 | Acinetobacter_baumannii_6013150__.RAST.CDS.2924 or Acinetobacter_baumannii_6013150__.RAST.CDS.2489 or Acinetobacter_baumannii_6013150__.RAST.CDS.1454 or Acinetobacter_baumannii_6013150__.RAST.CDS.633 or Acinetobacter_baumannii_6013150__.RAST.CDS.3566 or Acinetobacter_baumannii_6013150__.RAST.CDS.3456 | -
3-hydroxyacyl-[acyl-carrier-protein] dehydratase (n-C10:0) | (R)-3-Hydroxydecanoyl-[acyl-carrier protein] → H2O + trans-Dec-2-enoyl-[acyl-carrier protein] | cytosol | 4.2.1.59 | - | -
enoyl-[acyl-carrier-protein] reductase (NADH) (n-C10:0) | H+ + NADH + trans-Dec-2-enoyl-[acyl-carrier protein] → Decanoyl-ACP (n-C10:0ACP) + NAD+ | cytosol | 1.3.1.9 | Acinetobacter_baumannii_6013150__.RAST.CDS.891 | -
3-oxoacyl-[acyl-carrier-protein] synthase (n-C12:0) | Decanoyl-ACP (n-C10:0ACP) + H+ + Malonyl-[acyl-carrier protein] → 3-Oxododecanoyl-[acyl-carrier protein] + acyl carrier protein + CO2 | cytosol | 2.3.1.41 | (unknown gene and Acinetobacter_baumannii_6013150__.RAST.CDS.2265) or Acinetobacter_baumannii_6013150__.RAST.CDS.3126 | -
3-oxoacyl-[acyl-carrier-protein] reductase (n-C12:0) | 3-Oxododecanoyl-[acyl-carrier protein] + H+ + NADPH ⇌ (R)-3-Hydroxydodecanoyl-[acyl-carrier protein] + NADP+ | cytosol | 1.1.1.100 | Acinetobacter_baumannii_6013150__.RAST.CDS.2489 or Acinetobacter_baumannii_6013150__.RAST.CDS.2924 or Acinetobacter_baumannii_6013150__.RAST.CDS.3456 or Acinetobacter_baumannii_6013150__.RAST.CDS.3566 or Acinetobacter_baumannii_6013150__.RAST.CDS.633 or Acinetobacter_baumannii_6013150__.RAST.CDS.1454 | -
3-hydroxyacyl-[acyl-carrier-protein] dehydratase (n-C12:0) | (R)-3-Hydroxydodecanoyl-[acyl-carrier protein] → H2O + trans-Dodec-2-enoyl-[acyl-carrier protein] | cytosol | 4.2.1.59 | - | -
enoyl-[acyl-carrier-protein] reductase (NADH) (n-C12:0) | H+ + NADH + trans-Dodec-2-enoyl-[acyl-carrier protein] → Dodecanoyl-ACP (n-C12:0ACP) + NAD+ | cytosol | 1.3.1.9 | Acinetobacter_baumannii_6013150__.RAST.CDS.891 | -
10-methyl-dodecanoyl-ACPmalonyl-[acyl-carrier-protein] C-acyltransferase (decarboxylating) | 10-methyl-dodecanoyl-ACP + H+ + Malonyl-[acyl-carrier protein] → 12-methyl-3-oxo-tetra-decanoyl-ACP + acyl carrier protein + CO2 | cytosol | 2.3.1.41 | unknown gene and Acinetobacter_baumannii_6013150__.RAST.CDS.2265 | -
12-methyl-3-oxo-tetra-decanoyl-ACPNADP+ oxidoreductase | 12-methyl-3-oxo-tetra-decanoyl-ACP + H+ + NADPH ⇌ 12-methyl-3-hydroxy-tetra-decanoyl-ACP + NADP+ | cytosol | 1.1.1.100 | Acinetobacter_baumannii_6013150__.RAST.CDS.3456 or Acinetobacter_baumannii_6013150__.RAST.CDS.3566 or Acinetobacter_baumannii_6013150__.RAST.CDS.1454 or Acinetobacter_baumannii_6013150__.RAST.CDS.633 or Acinetobacter_baumannii_6013150__.RAST.CDS.2924 or Acinetobacter_baumannii_6013150__.RAST.CDS.2489 | -
12-methyl-3-hydroxy-tetra-decanoyl-ACP hydro-lyase | 12-methyl-3-hydroxy-tetra-decanoyl-ACP → 12-methyl-trans-tetra-dec-2-enoyl-ACP + H2O | cytosol | 4.2.1.59 | - | -
12-methyl-trans-tetra-dec-2-enoyl-ACPNAD+ oxidoreductase (A-specific) | 12-methyl-trans-tetra-dec-2-enoyl-ACP + H+ + NADH → 12-methyl-tetra-decanoyl-ACP + NAD+ | cytosol | 1.3.1.9 | Acinetobacter_baumannii_6013150__.RAST.CDS.891 | -
12-methyl-tetra-decanoyl-ACPmalonyl-[acyl-carrier-protein] C-acyltransferase (decarboxylating) | 12-methyl-tetra-decanoyl-ACP + H+ + Malonyl-[acyl-carrier protein] → 14-methyl-3-oxo-hexa-decanoyl-ACP + acyl carrier protein + CO2 | cytosol | 2.3.1.41 | Acinetobacter_baumannii_6013150__.RAST.CDS.2265 and unknown gene | -
14-methyl-3-oxo-hexa-decanoyl-ACPNADP+ oxidoreductase | 14-methyl-3-oxo-hexa-decanoyl-ACP + H+ + NADPH ⇌ 14-methyl-3-hydroxy-hexa-decanoyl-ACP + NADP+ | cytosol | 1.1.1.100 | Acinetobacter_baumannii_6013150__.RAST.CDS.1454 or Acinetobacter_baumannii_6013150__.RAST.CDS.633 or Acinetobacter_baumannii_6013150__.RAST.CDS.3456 or Acinetobacter_baumannii_6013150__.RAST.CDS.3566 or Acinetobacter_baumannii_6013150__.RAST.CDS.2924 or Acinetobacter_baumannii_6013150__.RAST.CDS.2489 | -
14-methyl-3-hydroxy-hexa-decanoyl-ACP hydro-lyase | 14-methyl-3-hydroxy-hexa-decanoyl-ACP → 14-methyl-trans-hexa-dec-2-enoyl-ACP + H2O | cytosol | 4.2.1.59 | - | -
14-methyl-trans-hexa-dec-2-enoyl-ACPNAD+ oxidoreductase (A-specific) | 14-methyl-trans-hexa-dec-2-enoyl-ACP + H+ + NADH → 14-methyl-hexa-decanoyl-ACP + NAD+ | cytosol | 1.3.1.9 | Acinetobacter_baumannii_6013150__.RAST.CDS.891 | -
11-methyl-dodecanoyl-ACPmalonyl-[acyl-carrier-protein] C-acyltransferase (decarboxylating) | 11-methyl-dodecanoyl-ACP + H+ + Malonyl-[acyl-carrier protein] → 13-methyl-3-oxo-tetra-decanoyl-ACP + acyl carrier protein + CO2 | cytosol | 2.3.1.41 | Acinetobacter_baumannii_6013150__.RAST.CDS.2265 and unknown gene | -
13-methyl-3-oxo-tetra-decanoyl-ACPNADP+ oxidoreductase | 13-methyl-3-oxo-tetra-decanoyl-ACP + H+ + NADPH ⇌ 13-methyl-3-hydroxy-tetra-decanoyl-ACP + NADP+ | cytosol | 1.1.1.100 | Acinetobacter_baumannii_6013150__.RAST.CDS.3456 or Acinetobacter_baumannii_6013150__.RAST.CDS.3566 or Acinetobacter_baumannii_6013150__.RAST.CDS.1454 or Acinetobacter_baumannii_6013150__.RAST.CDS.633 or Acinetobacter_baumannii_6013150__.RAST.CDS.2924 or Acinetobacter_baumannii_6013150__.RAST.CDS.2489 | -
13-methyl-3-hydroxy-tetra-decanoyl-ACP hydro-lyase | 13-methyl-3-hydroxy-tetra-decanoyl-ACP → 13-methyl-trans-tetra-dec-2-enoyl-ACP + H2O | cytosol | 4.2.1.59 | - | -
13-methyl-trans-tetra-dec-2-enoyl-ACPNAD+ oxidoreductase (A-specific) | 13-methyl-trans-tetra-dec-2-enoyl-ACP + H+ + NADH → 13-methyl-tetra-decanoyl-ACP + NAD+ | cytosol | 1.3.1.9 | Acinetobacter_baumannii_6013150__.RAST.CDS.891 | -
13-methyl-tetra-decanoyl-ACPmalonyl-[acyl-carrier-protein] C-acyltransferase (decarboxylating) | 13-methyl-tetra-decanoyl-ACP + H+ + Malonyl-[acyl-carrier protein] → 15-methyl-3-oxo-hexa-decanoyl-ACP + acyl carrier protein + CO2 | cytosol | 2.3.1.41 | Acinetobacter_baumannii_6013150__.RAST.CDS.2265 and unknown gene | -
15-methyl-3-oxo-hexa-decanoyl-ACPNADP+ oxidoreductase | 15-methyl-3-oxo-hexa-decanoyl-ACP + H+ + NADPH ⇌ 15-methyl-3-hydroxy-hexa-decanoyl-ACP + NADP+ | cytosol | 1.1.1.100 | Acinetobacter_baumannii_6013150__.RAST.CDS.633 or Acinetobacter_baumannii_6013150__.RAST.CDS.1454 or Acinetobacter_baumannii_6013150__.RAST.CDS.3566 or Acinetobacter_baumannii_6013150__.RAST.CDS.3456 or Acinetobacter_baumannii_6013150__.RAST.CDS.2489 or Acinetobacter_baumannii_6013150__.RAST.CDS.2924 | -
15-methyl-3-hydroxy-hexa-decanoyl-ACP hydro-lyase | 15-methyl-3-hydroxy-hexa-decanoyl-ACP → 15-methyl-trans-hexa-dec-2-enoyl-ACP + H2O | cytosol | 4.2.1.59 | - | -
15-methyl-trans-hexa-dec-2-enoyl-ACPNAD+ oxidoreductase (A-specific) | 15-methyl-trans-hexa-dec-2-enoyl-ACP + H+ + NADH → 15-methyl-hexa-decanoyl-ACP + NAD+ | cytosol | 1.3.1.9 | Acinetobacter_baumannii_6013150__.RAST.CDS.891 | -
12-methyl-tridecanoyl-ACPmalonyl-[acyl-carrier-protein] C-acyltransferase (decarboxylating) | 12-methyl-tridecanoyl-ACP + H+ + Malonyl-[acyl-carrier protein] → 14-methyl-3-oxo-pentadecanoyl-ACP + acyl carrier protein + CO2 | cytosol | 2.3.1.41 | unknown gene and Acinetobacter_baumannii_6013150__.RAST.CDS.2265 | -
14-methyl-3-oxo-pentadecanoyl-ACPNADP+ oxidoreductase | 14-methyl-3-oxo-pentadecanoyl-ACP + H+ + NADPH ⇌ 14-methyl-3-hydroxy-pentadecanoyl-ACP + NADP+ | cytosol | 1.1.1.100 | Acinetobacter_baumannii_6013150__.RAST.CDS.1454 or Acinetobacter_baumannii_6013150__.RAST.CDS.633 or Acinetobacter_baumannii_6013150__.RAST.CDS.3456 or Acinetobacter_baumannii_6013150__.RAST.CDS.3566 or Acinetobacter_baumannii_6013150__.RAST.CDS.2924 or Acinetobacter_baumannii_6013150__.RAST.CDS.2489 | -
3-oxoacyl-[acyl-carrier-protein] synthase (n-C18:0) | H+ + Malonyl-[acyl-carrier protein] + Palmitoyl-ACP (n-C16:0ACP) → 3-Oxooctadecanoyl-[acyl-carrier protein] + acyl carrier protein + CO2 | cytosol | 2.3.1.41 | unknown gene and Acinetobacter_baumannii_6013150__.RAST.CDS.2265 | -
3-oxoacyl-[acyl-carrier-protein] reductase (n-C18:0) | 3-Oxooctadecanoyl-[acyl-carrier protein] + H+ + NADPH ⇌ (R)-3-Hydroxyoctadecanoyl-[acyl-carrier protein] + NADP+ | cytosol | 1.1.1.100 | Acinetobacter_baumannii_6013150__.RAST.CDS.3456 or Acinetobacter_baumannii_6013150__.RAST.CDS.3566 or Acinetobacter_baumannii_6013150__.RAST.CDS.1454 or Acinetobacter_baumannii_6013150__.RAST.CDS.633 or Acinetobacter_baumannii_6013150__.RAST.CDS.2924 or Acinetobacter_baumannii_6013150__.RAST.CDS.2489 | -
3-hydroxyacyl-[acyl-carrier-protein] dehydratase (n-C18:0) | (R)-3-Hydroxyoctadecanoyl-[acyl-carrier protein] → H2O + trans-octadec-2-enoyl-[acyl-carrier protein] | cytosol | 4.2.1.59 | - | -
enoyl-[acyl-carrier-protein] reductase (NADH) (n-C18:0) | H+ + NADH + trans-octadec-2-enoyl-[acyl-carrier protein] → NAD+ + Octadecanoyl-ACP (n-C18:0ACP) | cytosol | 1.3.1.9 | Acinetobacter_baumannii_6013150__.RAST.CDS.891 | -
2-methylpropionyl-ACPmalonyl-[acyl-carrier-protein] C-acyltransferase (decarboxylating) | 2-methylpropionyl-ACP,isobutyryl-ACP + H+ + Malonyl-[acyl-carrier protein] → 4-methyl-3-oxo-pentanoyl-ACP + acyl carrier protein + CO2 | cytosol | 2.3.1.41 | Acinetobacter_baumannii_6013150__.RAST.CDS.2265 and unknown gene | -
4-methyl-3-oxo-pentanoyl-ACPNADP+ oxidoreductase | 4-methyl-3-oxo-pentanoyl-ACP + H+ + NADPH ⇌ 4-methyl-3-hydroxy-pentanoyl-ACP + NADP+ | cytosol | 1.1.1.100 | Acinetobacter_baumannii_6013150__.RAST.CDS.3456 or Acinetobacter_baumannii_6013150__.RAST.CDS.3566 or Acinetobacter_baumannii_6013150__.RAST.CDS.1454 or Acinetobacter_baumannii_6013150__.RAST.CDS.633 or Acinetobacter_baumannii_6013150__.RAST.CDS.2924 or Acinetobacter_baumannii_6013150__.RAST.CDS.2489 | -
3-methylbutanoyl-ACPmalonyl-[acyl-carrier-protein] C-acyltransferase (decarboxylating) | 3-methylbutanoyl-ACP,isovaleryl-ACP + H+ + Malonyl-[acyl-carrier protein] → 5-methyl-3-oxo-hexanoyl-ACP + acyl carrier protein + CO2 | cytosol | 2.3.1.41 | unknown gene and Acinetobacter_baumannii_6013150__.RAST.CDS.2265 | -
5-methyl-3-oxo-hexanoyl-ACPNADP+ oxidoreductase | 5-methyl-3-oxo-hexanoyl-ACP + H+ + NADPH ⇌ 5-methyl-3-hydroxy-hexanoyl-ACP + NADP+ | cytosol | 1.1.1.100 | Acinetobacter_baumannii_6013150__.RAST.CDS.3566 or Acinetobacter_baumannii_6013150__.RAST.CDS.3456 or Acinetobacter_baumannii_6013150__.RAST.CDS.1454 or Acinetobacter_baumannii_6013150__.RAST.CDS.633 or Acinetobacter_baumannii_6013150__.RAST.CDS.2924 or Acinetobacter_baumannii_6013150__.RAST.CDS.2489 | -
5-methyl-3-hydroxy-hexanoyl-ACP hydro-lyase | 5-methyl-3-hydroxy-hexanoyl-ACP → 5-methyl-trans-hex-2-enoyl-ACP + H2O | cytosol | 4.2.1.59 | - | -
5-methyl-trans-hex-2-enoyl-ACPNAD+ oxidoreductase (A-specific) | 5-methyl-trans-hex-2-enoyl-ACP + H+ + NADH → 5-methyl-hexanoyl-ACP + NAD+ | cytosol | 1.3.1.9 | Acinetobacter_baumannii_6013150__.RAST.CDS.891 | -
5-methyl-hexanoyl-ACPmalonyl-[acyl-carrier-protein] C-acyltransferase (decarboxylating) | 5-methyl-hexanoyl-ACP + H+ + Malonyl-[acyl-carrier protein] → 7-methyl-3-oxo-octanoyl-ACP + acyl carrier protein + CO2 | cytosol | 2.3.1.41 | Acinetobacter_baumannii_6013150__.RAST.CDS.2265 and unknown gene | -
7-methyl-3-oxo-octanoyl-ACPNADP+ oxidoreductase | 7-methyl-3-oxo-octanoyl-ACP + H+ + NADPH ⇌ 7-methyl-3-hydroxy-octanoyl-ACP + NADP+ | cytosol | 1.1.1.100 | Acinetobacter_baumannii_6013150__.RAST.CDS.3456 or Acinetobacter_baumannii_6013150__.RAST.CDS.3566 or Acinetobacter_baumannii_6013150__.RAST.CDS.1454 or Acinetobacter_baumannii_6013150__.RAST.CDS.633 or Acinetobacter_baumannii_6013150__.RAST.CDS.2924 or Acinetobacter_baumannii_6013150__.RAST.CDS.2489 | -
7-methyl-3-hydroxy-octanoyl-ACP hydro-lyase | 7-methyl-3-hydroxy-octanoyl-ACP → 7-methyl-trans-oct-2-enoyl-ACP + H2O | cytosol | 4.2.1.59 | - | -
7-methyl-trans-oct-2-enoyl-ACPNAD+ oxidoreductase (A-specific) | 7-methyl-trans-oct-2-enoyl-ACP + H+ + NADH → 7-methyl-octanoyl-ACP + NAD+ | cytosol | 1.3.1.9 | Acinetobacter_baumannii_6013150__.RAST.CDS.891 | -
7-methyl-octanoyl-ACPmalonyl-[acyl-carrier-protein] C-acyltransferase (decarboxylating) | 7-methyl-octanoyl-ACP + H+ + Malonyl-[acyl-carrier protein] → 9-methyl-3-oxo-decanoyl-ACP + acyl carrier protein + CO2 | cytosol | 2.3.1.41 | Acinetobacter_baumannii_6013150__.RAST.CDS.2265 and unknown gene | -
9-methyl-3-oxo-decanoyl-ACPNADP+ oxidoreductase | 9-methyl-3-oxo-decanoyl-ACP + H+ + NADPH ⇌ 9-methyl-3-hydroxy-decanoyl-ACP + NADP+ | cytosol | 1.1.1.100 | Acinetobacter_baumannii_6013150__.RAST.CDS.633 or Acinetobacter_baumannii_6013150__.RAST.CDS.1454 or Acinetobacter_baumannii_6013150__.RAST.CDS.3566 or Acinetobacter_baumannii_6013150__.RAST.CDS.3456 or Acinetobacter_baumannii_6013150__.RAST.CDS.2489 or Acinetobacter_baumannii_6013150__.RAST.CDS.2924 | -
9-methyl-3-hydroxy-decanoyl-ACP hydro-lyase | 9-methyl-3-hydroxy-decanoyl-ACP → 9-methyl-trans-dec-2-enoyl-ACP + H2O | cytosol | 4.2.1.59 | - | -
9-methyl-trans-dec-2-enoyl-ACPNAD+ oxidoreductase (A-specific) | 9-methyl-trans-dec-2-enoyl-ACP + H+ + NADH → 9-methyl-decanoyl-ACP + NAD+ | cytosol | 1.3.1.9 | Acinetobacter_baumannii_6013150__.RAST.CDS.891 | -
9-methyl-decanoyl-ACPmalonyl-[acyl-carrier-protein] C-acyltransferase (decarboxylating) | 9-methyl-decanoyl-ACP + H+ + Malonyl-[acyl-carrier protein] → 11-methyl-3-oxo-dodecanoyl-ACP + acyl carrier protein + CO2 | cytosol | 2.3.1.41 | Acinetobacter_baumannii_6013150__.RAST.CDS.2265 and unknown gene | -
11-methyl-3-oxo-dodecanoyl-ACPNADP+ oxidoreductase | 11-methyl-3-oxo-dodecanoyl-ACP + H+ + NADPH ⇌ 11-methyl-3-hydroxy-dodecanoyl-ACP + NADP+ | cytosol | 1.1.1.100 | Acinetobacter_baumannii_6013150__.RAST.CDS.3456 or Acinetobacter_baumannii_6013150__.RAST.CDS.3566 or Acinetobacter_baumannii_6013150__.RAST.CDS.633 or Acinetobacter_baumannii_6013150__.RAST.CDS.1454 or Acinetobacter_baumannii_6013150__.RAST.CDS.2489 or Acinetobacter_baumannii_6013150__.RAST.CDS.2924 | -
11-methyl-3-hydroxy-dodecanoyl-ACP hydro-lyase | 11-methyl-3-hydroxy-dodecanoyl-ACP → 11-methyl-trans-dodec-2-enoyl-ACP + H2O | cytosol | 4.2.1.59 | - | -
11-methyl-trans-dodec-2-enoyl-ACPNAD+ oxidoreductase (A-specific) | 11-methyl-trans-dodec-2-enoyl-ACP + H+ + NADH → 11-methyl-dodecanoyl-ACP + NAD+ | cytosol | 1.3.1.9 | Acinetobacter_baumannii_6013150__.RAST.CDS.891 | -
4-methyl-3-oxo-hexanoyl-ACPmalonyl-[acyl-carrier-protein] C-acyltransferase (decarboxylating) | 2-methylbutanoyl-ACP,2-methylbutyryl-ACP + H+ + Malonyl-[acyl-carrier protein] → 4-methyl-3-oxo-hexanoyl-ACP + acyl carrier protein + CO2 | cytosol | 2.3.1.41 | unknown gene and Acinetobacter_baumannii_6013150__.RAST.CDS.2265 | -
4-methyl-3-oxo-hexanoyl-ACPNADP+ oxidoreductase | 4-methyl-3-oxo-hexanoyl-ACP + H+ + NADPH ⇌ 4-methyl-3-hydroxy-hexanoyl-ACP + NADP+ | cytosol | 1.1.1.100 | Acinetobacter_baumannii_6013150__.RAST.CDS.633 or Acinetobacter_baumannii_6013150__.RAST.CDS.1454 or Acinetobacter_baumannii_6013150__.RAST.CDS.3566 or Acinetobacter_baumannii_6013150__.RAST.CDS.3456 or Acinetobacter_baumannii_6013150__.RAST.CDS.2489 or Acinetobacter_baumannii_6013150__.RAST.CDS.2924 | -
4-methyl-3-hydroxy-hexanoyl-ACP hydro-lyase | 4-methyl-3-hydroxy-hexanoyl-ACP → 4-methyl-trans-hex-2-enoyl-ACP + H2O | cytosol | 4.2.1.59 | - | -
4-methyl-trans-hex-2-enoyl-ACPNAD+ oxidoreductase (A-specific) | 4-methyl-trans-hex-2-enoyl-ACP + H+ + NADH → 4-methyl-hexanoyl-ACP + NAD+ | cytosol | 1.3.1.9 | Acinetobacter_baumannii_6013150__.RAST.CDS.891 | -
4-methyl-hexanoyl-ACPmalonyl-[acyl-carrier-protein] C-acyltransferase (decarboxylating) | 4-methyl-hexanoyl-ACP + H+ + Malonyl-[acyl-carrier protein] → 6-methyl-3-oxo-octanoyl-ACP + acyl carrier protein + CO2 | cytosol | 2.3.1.41 | Acinetobacter_baumannii_6013150__.RAST.CDS.2265 and unknown gene | -
6-methyl-3-oxo-octanoyl-ACPNADP+ oxidoreductase | 6-methyl-3-oxo-octanoyl-ACP + H+ + NADPH ⇌ 6-methyl-3-hydroxy-octanoyl-ACP + NADP+ | cytosol | 1.1.1.100 | Acinetobacter_baumannii_6013150__.RAST.CDS.633 or Acinetobacter_baumannii_6013150__.RAST.CDS.1454 or Acinetobacter_baumannii_6013150__.RAST.CDS.3456 or Acinetobacter_baumannii_6013150__.RAST.CDS.3566 or Acinetobacter_baumannii_6013150__.RAST.CDS.2489 or Acinetobacter_baumannii_6013150__.RAST.CDS.2924 | -
6-methyl-3-hydroxy-octanoyl-ACP hydro-lyase | 6-methyl-3-hydroxy-octanoyl-ACP → 6-methyl-trans-oct-2-enoyl-ACP + H2O | cytosol | 4.2.1.59 | - | -
6-methyl-trans-oct-2-enoyl-ACPNAD+ oxidoreductase (A-specific) | 6-methyl-trans-oct-2-enoyl-ACP + H+ + NADH → 6-methyl-octanoyl-ACP + NAD+ | cytosol | 1.3.1.9 | Acinetobacter_baumannii_6013150__.RAST.CDS.891 | -
6-methyl-octanoyl-ACPmalonyl-[acyl-carrier-protein] C-acyltransferase (decarboxylating) | 6-methyl-octanoyl-ACP + H+ + Malonyl-[acyl-carrier protein] → 8-methyl-3-oxo-decanoyl-ACP + acyl carrier protein + CO2 | cytosol | 2.3.1.41 | Acinetobacter_baumannii_6013150__.RAST.CDS.2265 and unknown gene | -
8-methyl-3-oxo-decanoyl-ACPNADP+ oxidoreductase | 8-methyl-3-oxo-decanoyl-ACP + H+ + NADPH ⇌ 8-methyl-3-hydroxy-decanoyl-ACP + NADP+ | cytosol | 1.1.1.100 | Acinetobacter_baumannii_6013150__.RAST.CDS.2924 or Acinetobacter_baumannii_6013150__.RAST.CDS.2489 or Acinetobacter_baumannii_6013150__.RAST.CDS.3456 or Acinetobacter_baumannii_6013150__.RAST.CDS.3566 or Acinetobacter_baumannii_6013150__.RAST.CDS.1454 or Acinetobacter_baumannii_6013150__.RAST.CDS.633 | -
8-methyl-3-hydroxy-decanoyl-ACP hydro-lyase | 8-methyl-3-hydroxy-decanoyl-ACP → 8-methyl-trans-dec-2-enoyl-ACP + H2O | cytosol | 4.2.1.59 | - | -
8-methyl-trans-dec-2-enoyl-ACPNAD+ oxidoreductase (A-specific) | 8-methyl-trans-dec-2-enoyl-ACP + H+ + NADH → 8-methyl-decanoyl-ACP + NAD+ | cytosol | 1.3.1.9 | Acinetobacter_baumannii_6013150__.RAST.CDS.891 | -
8-methyl-decanoyl-ACPmalonyl-[acyl-carrier-protein] C-acyltransferase (decarboxylating) | 8-methyl-decanoyl-ACP + H+ + Malonyl-[acyl-carrier protein] → 10-methyl-3-oxo-dodecanoyl-ACP + acyl carrier protein + CO2 | cytosol | 2.3.1.41 | unknown gene and Acinetobacter_baumannii_6013150__.RAST.CDS.2265 | -
10-methyl-3-oxo-dodecanoyl-ACPNADP+ oxidoreductase | 10-methyl-3-oxo-dodecanoyl-ACP + H+ + NADPH ⇌ 10-methyl-3-hydroxy-dodecanoyl-ACP + NADP+ | cytosol | 1.1.1.100 | Acinetobacter_baumannii_6013150__.RAST.CDS.2924 or Acinetobacter_baumannii_6013150__.RAST.CDS.2489 or Acinetobacter_baumannii_6013150__.RAST.CDS.1454 or Acinetobacter_baumannii_6013150__.RAST.CDS.633 or Acinetobacter_baumannii_6013150__.RAST.CDS.3566 or Acinetobacter_baumannii_6013150__.RAST.CDS.3456 | -